E_coli_KTE31_388739.3_gf_def (MGXlab/DNNGIOR): One carbon pool by folate
Organism: an organism or community that the file does not name
8 reactions.
The model file names no subsystems; reactions are grouped by the subsystem or pathway that their identifiers have in BiGG, VMH, KEGG or MetaCyc, so a group may be only a fragment of its pathway.

1. Formate:tetrahydrofolate ligase (ADP-forming) (rxn00690_c0), EC 6.3.4.3
   ATP + Formate + Tetrahydrofolate => ADP + Phosphate + 10-Formyltetrahydrofolate  (cytosol)

2. 5-Formiminotetrahydrofolate ammonia-lyase (cyclizing) (rxn01654_c0), EC 4.3.1.4
   5-Formiminotetrahydrofolate + 2 H+ => NH3 + 5-10-Methenyltetrahydrofolate  (cytosol)

3. S-Aminomethyldihydrolipoylprotein:(6S)-tetrahydrofolate (rxn01652_c0), EC 2.1.2.10
   H2O + 5-10-Methenyltetrahydrofolate <=> H+ + 5-Formyltetrahydrofolate  (cytosol)

4. 5-Formyltetrahydrofolate cyclo-ligase (ADP-forming) (rxn01653_c0), EC 6.3.3.2
   5-Formyltetrahydrofolate + ATP => 5-10-Methenyltetrahydrofolate + ADP + Phosphate  (cytosol)

5. rxn03005 (rxn03005_c0), EC 2.1.2.2
   N-Formyl-GAR + 2 H+ + Tetrahydrofolate <=> GAR + H2O + 5-10-Methenyltetrahydrofolate  (cytosol)

6. 5-methyltetrahydrofolate:NADP+ oxidoreductase (rxn00910_c0), EC 1.5.1.20
   5-Methyltetrahydrofolate + NADP <=> 5-10-Methylenetetrahydrofolate + NADPH + H+  (cytosol)

7. 5,6,7,8-Tetrahydrofolate:NADP+ oxidoreductase (rxn00686_c0), EC 1.5.1.3
   NADP + Tetrahydrofolate <=> NADPH + H+ + Dihydrofolate  (cytosol)

8. Dihydrofolate:NADP+ oxidoreductase (rxn01602_c0), EC 1.5.1.3
   Dihydrofolate + NADP <=> Folate + NADPH + H+  (cytosol)